1206745.3 (emmamglass/PATHGENN): Nitrotoluene degradation
Organism: Helicobacter cinaedi CCUG 18818 = ATCC BAA-847
3 reactions and 2 genes.
The model file names no subsystems; reactions are grouped by the subsystem or pathway that their identifiers have in BiGG, VMH, KEGG or MetaCyc, so a group may be only a fragment of its pathway.
The model names genes by KEGG entries, such as blq:L21SP5_01577. These are probably homologs, not this organism's own genes.

1. rxn07804, EC 1.-.-.-
   Trinitrotoluene + 2 NADPH + 2 H+ <=> 4-Hydroxylamino-2,6-dinitrotoluene + H2O + 2 NADP  (cytosol)
   Genes: blq:L21SP5_01577 or mpl:Mpal_1679

2. rxn07807, EC 1.-.-.-
   2 NADH + 2 H+ + Trinitrotoluene <=> H2O + 2 NAD + 4-Hydroxylamino-2,6-dinitrotoluene  (cytosol)
   Genes: blq:L21SP5_01577 or mpl:Mpal_1679

3. rxn07832, EC 1.-.-.-
   2 NADH + 2 H+ + Trinitrotoluene <=> 2-Hydroxylamino-4,6-dinitrotoluene + H2O + 2 NAD  (cytosol)
   Genes: blq:L21SP5_01577 or mpl:Mpal_1679